# Flagellar assembly - Escherichia coli O55:H7 RM12579 (EPEC)
KEGG pathway elr02040
Organism: Escherichia coli O55:H7 RM12579 (EPEC) (Prokaryotes > Bacteria > Enterobacteria > Escherichia)
Genes are placed on KEGG's reference pathway by orthology. The organism may not use every step.
Only part of this genome's gene assignments is listed here.
Class: Cellular Processes > Cell motility

## Genes
flgA (ECO55CA74_06495): flagellar basal body P-ring formation protein FlgA [K02386]
flgB (ECO55CA74_06500): flagellar basal-body rod protein FlgB [K02387]
flgC (ECO55CA74_06505): flagellar basal-body rod protein FlgC [K02388]
flgD (ECO55CA74_06510): flagellar basal-body rod modification protein FlgD [K02389]
flgE (ECO55CA74_06515): flagellar hook protein FlgE [K02390]
flgF (ECO55CA74_06520): flagellar basal-body rod protein FlgF [K02391]
flgG (ECO55CA74_06525): flagellar basal-body rod protein FlgG [K02392]
flgH (ECO55CA74_06530): flagellar L-ring protein FlgH [K02393]
flgI (ECO55CA74_06535): flagellar P-ring protein FlgI [K02394]
flgJ (ECO55CA74_06540): peptidoglycan hydrolase FlgJ [K02395]
flgK (ECO55CA74_06545): flagellar hook-associated protein 1 [K02396]
flgL (ECO55CA74_06550): flagellar hook-associated protein 3 FlgL [K02397]
flhA (ECO55CA74_11225): flagellar biosynthesis protein FlhA [K02400]
flhB (ECO55CA74_11230): flagellar biosynthesis protein FlhB [K02401]
ECO55CA74_11290: transcriptional activator FlhC [K02402]
ECO55CA74_11295: transcriptional activator FlhD [K02403]
fliA (ECO55CA74_11415): RNA polymerase sigma factor FliA [K02405]
fliD (ECO55CA74_11430): flagellar hook-associated protein 2 [K02407]
fliE (ECO55CA74_11490): flagellar hook-basal body complex protein FliE [K02408]
fliF (ECO55CA74_11495): flagellar MS-ring protein [K02409]
fliG (ECO55CA74_11500): flagellar motor switch protein FliG [K02410]
fliH (ECO55CA74_11505): flagellar assembly protein H [K02411]
fliI (ECO55CA74_11510): flagellum-specific ATP synthase [K02412; EC 7.4.2.8]
fliJ (ECO55CA74_11515): flagellar protein FliJ [K02413]
fliL (ECO55CA74_11525): flagellar protein FliL [K02415]
fliM (ECO55CA74_11530): flagellar motor switch protein FliM [K02416]
fliN (ECO55CA74_11535): flagellar motor switch protein FliN [K02417]
ECO55CA74_11540: flagellar biosynthesis protein FliO [K02418]
fliP (ECO55CA74_11545): flagellar biosynthesis protein FliP [K02419]
fliQ (ECO55CA74_11550): flagellar biosynthesis protein FliQ [K02420]
fliR (ECO55CA74_11555): flagellar biosynthesis protein FliR [K02421]
fliS (ECO55CA74_11435): flagellar secretion chaperone FliS [K02422]
ECO55CA74_11405: cystine transporter subunit [K02424]
ECO55CA74_11285: flagellar motor protein MotA [K02556]
